AspWSBS2006 (maureencarey/paradigm): Folate biosynthesis
Organism: an organism or community that the file does not name
3 reactions and 1 gene.
The model file names no subsystems; reactions are grouped by the subsystem or pathway that their identifiers have in BiGG, VMH, KEGG or MetaCyc, so a group may be only a fragment of its pathway.

1. Dihydrofolate:NAD+ oxidoreductase (DHFOR), EC 1.5.1.3
   Folate + H+ + NADH → 7,8-Dihydrofolate + NAD+  (cytosol)
   Genes: A8A55_0867-t41_1-p1
   KEGG R02235; MetaNetX MNXR97399

2. 5,6,7,8-Tetrahydrofolate:NAD+ oxidoreductase (THFOR1), EC 1.5.1.3
   Folate + 2 H+ + 2 NADH → 2 NAD+ + 5,6,7,8-Tetrahydrofolate  (cytosol)
   Genes: A8A55_0867-t41_1-p1
   KEGG R00937; MetaNetX MNXR104809

3. 5,6,7,8-Tetrahydrofolate:NADP+ oxidoreductase (THFOR2), EC 1.5.1.3
   Folate + 2 H+ + 2 NADPH → 2 NADP+ + 5,6,7,8-Tetrahydrofolate  (cytosol)
   Genes: A8A55_0867-t41_1-p1
   KEGG R00940; MetaNetX MNXR104810